One subsystem of Burkholderia xenovorans LB400 SEED model (ModelSEED/ProjectNotebooks), a genome-scale metabolic model of Paraburkholderia xenovorans LB400: 3 reactions and 8 genes.

- D-mannose-6-phosphate <=> D-fructose-6-phosphate in the cytosol. D-Mannose-6-phosphate ketol-isomerase (EC 5.3.1.8), encoded by (peg.2448) or (peg.3857) or (peg.3908) or (peg.4191) or (peg.7542).
- D-mannose-6-phosphate <=> D-Mannose1-phosphate in the cytosol. D-Mannose 6-phosphate 1,6-phosphomutase (EC 5.4.2.8), encoded by peg.4202.
- GDP + D-Mannose1-phosphate <=> Phosphate + H+ + GDP-mannose in the cytosol. GDP:D-mannose-1-phosphate guanylyltransferase (EC 2.7.7.22), encoded by (peg.1021) or (peg.2448) or (peg.3857) or (peg.6510) or (peg.7542).

Subsystem: Mannose Metabolism